One subsystem of Path2Models BMID000000142026, a genome-scale metabolic model of Synechococcus sp. (strain WH8102): 7 reactions and 8 genes.
The model assigns no subsystems; reactions are grouped by the KEGG pathway of their KEGG reaction, so a group may be only a fragment of its pathway. Arrows are two-way because the pipeline did not curate directions.

1. glycine oxidase, EC 1.4.3.19
   2-iminoacetate <=> glycine  (intracellular)
   Genes: SYNW2357
   KEGG R07463

2. L-cysteine:[ThiI] sulfurtransferase, EC 2.8.1.7
   L-cysteine zwitterion + [Enzyme]-cysteine <=> L-alanine zwitterion + [Enzyme]-S-sulfanylcysteine  (intracellular)
   Genes: SYNW0322 or SYNW1253 or SYNW2291
   KEGG R07460

3. R03472
   4-amino-5-hydroxymethyl-2-methylpyrimidine <=> 5-amino-1-(5-phosphonato-D-ribosyl)imidazol-3-ium  (intracellular)
   Genes: SYNW0140
   KEGG R03472

4. 2-methyl-4-amino-5-hydroxymethylpyrimidine-diphosphate:4-methyl-5-(2-phosphoethyl)-thiazole 2-methyl-4-aminopyridine-5-methenyltransferase, EC 2.5.1.3
   H(+) + 2-Methyl-4-amino-5-hydroxymethylpyrimidine diphosphate + 4-methyl-5-(2-phosphonatooxyethyl)thiazole(2-) <=> diphosphate(3-) + thiamine(1+) monophosphate(2-)  (intracellular)
   Genes: SYNW1604
   KEGG R03223

5. ATP:thiamin-phosphate phosphotransferase, EC 2.7.4.16
   ATP + thiamine(1+) monophosphate(2-) <=> ADP + Thiamine diphosphate  (intracellular)
   Genes: SYNW0031
   KEGG R00617

6. Thiamin diphosphate phosphohydrolase, EC 3.6.1.15
   H2O + Thiamine diphosphate <=> H(+) + thiamine(1+) monophosphate(2-) + phosphate  (intracellular)
   Genes: SYNW0031
   KEGG R00615

7. 1-Deoxy-D-xylulose-5-phosphate pyruvate-lyase (carboxylating), EC 2.2.1.7
   H(+) + pyruvate + D-glyceraldehyde 3-phosphate <=> CO(2) + 1-deoxy-D-xylulose 5-phosphate(2-)  (intracellular)
   Genes: SYNW1292
   KEGG R05636

Subsystem: Thiamine metabolism